superpathway of chorismate metabolism in Ligilactobacillus pobuzihii E100301 = KCTC 13174
Subsystem of Lactobacillus pobuzihii E100301 = KCTC 13174 (Tjmoutinho/Lactobacillus), a genome-scale metabolic model of Ligilactobacillus pobuzihii E100301 = KCTC 13174. It holds 3 reactions and 1 gene.
The model file names no subsystems; reactions are grouped by the subsystem or pathway that their identifiers have in BiGG, VMH, KEGG or MetaCyc, so a group may be only a fragment of its pathway.

1. GTP 7,8-8,9-dihydrolase, EC 3.5.4.16
   H2O + GTP -> Formate + H+ + 7,8-Dihydroneopterin 3'-triphosphate  (cytosol)
   Genes: 1242253_._4_._peg_._1207

2. 1,4-dihydroxy-2-naphthoate octaprenyltransferase, EC 2.5.1.74
   1-4-Dihydroxy-2-naphthoate + Farnesylfarnesylgeraniol -> CO2 + PPi + 2-Demethylmenaquinol 8  (cytosol)

3. S-adenosylmethione:2-demthylmenaquinole methyltransferase (menaquinone 8), EC 2.1.1.163
   S-Adenosyl-L-methionine + 2-Demethylmenaquinol 8 -> S-Adenosyl-homocysteine + H+ + Menaquinol 8  (cytosol)